Manihot_esculenta_SEED_model (dengxiao01/model_contorl): 2-oxoglutarate decarboxylation to succinyl-CoA
Organism: Manihot esculenta
3 reactions and 6 genes.
The model file names no subsystems; reactions are grouped by the subsystem or pathway that their identifiers have in BiGG, VMH, KEGG or MetaCyc, so a group may be only a fragment of its pathway.

reaction | equation | compartment | EC | gene rule | PMID
alpha ketoglutarate dehydrogenase m0 | CO2 + Oxo-glutarate-dehydro-suc-DH-lipoyl -> 2-Oxoglutarate + 2 H+ + Oxo-glutarate-dehydrogenase-lipoyl | mitochondria_0 | 1.2.4.2 | cassava4.1_026348m or cassava4.1_000828m or cassava4.1_000822m | -
RXN-7716 | NAD + Oxo-glutarate-dehydrogenase-DH-lipoyl <-> NADH + H+ + Oxo-glutarate-dehydrogenase-lipoyl | mitochondria_0 | 1.8.1.4 | cassava4.1_005856m | -
dihydrolipoyllysine residue succinyltransferase m0 | CoA + Oxo-glutarate-dehydro-suc-DH-lipoyl -> H+ + Succinyl-CoA + Oxo-glutarate-dehydrogenase-DH-lipoyl | mitochondria_0 | 2.3.1.61 | cassava4.1_006912m or cassava4.1_016908m | -